E_coli_K12_iJO1366 (ankueken/SCC): Glyoxylate Metabolism
Organism: an organism or community that the file does not name
12 reactions and 4 genes.

reaction | equation | compartment | EC | gene rule | PMID
GLXCL_k1: glyoxalate carboligase_k1 | 2 Glyoxylate [cytosol] + H+ [cytosol] + Enzyme_GPR_868 => Enzyme_GPR_868_complex | several | 4.1.1.47 | b0507 | -
GLXCL_k1_rev: glyoxalate carboligase_k1 | Enzyme_GPR_868_complex => 2 Glyoxylate [cytosol] + H+ [cytosol] + Enzyme_GPR_868 | several | 4.1.1.47 | b0507 | -
GLYCLTDx_k1: Glycolate dehydrogenase (NAD)_k1 | Glyoxylate [cytosol] + H+ [cytosol] + NADH [cytosol] + Enzyme_GPR_284 => Enzyme_GPR_284_complex | several | 1.1.1.26, 1.1.1.29, 1.1.1.79 | b3553 or b1033 | -
GLYCLTDx_k1_rev: Glycolate dehydrogenase (NAD)_k1 | Enzyme_GPR_284_complex => Glyoxylate [cytosol] + H+ [cytosol] + NADH [cytosol] + Enzyme_GPR_284 | several | 1.1.1.26, 1.1.1.29, 1.1.1.79 | b3553 or b1033 | -
GLYCLTDy_k1: Glycolate dehydrogenase (NADP)_k1 | Glyoxylate [cytosol] + H+ [cytosol] + NADPH [cytosol] + Enzyme_GPR_126 => Enzyme_GPR_126_complex | several | 1.1.1.26 | b1033 or b3553 | -
GLYCLTDy_k1_rev: Glycolate dehydrogenase (NADP)_k1 | Enzyme_GPR_126_complex => Glyoxylate [cytosol] + H+ [cytosol] + NADPH [cytosol] + Enzyme_GPR_126 | several | 1.1.1.26 | b1033 or b3553 | -
GLYCLTDy_k2: Glycolate dehydrogenase (NADP)_k2 | Enzyme_GPR_126_complex => Glycolate [cytosol] + NADP+ [cytosol] + Enzyme_GPR_126 | several | 1.1.1.26 | b1033 or b3553 | -
GLYCLTDx_k2: Glycolate dehydrogenase (NAD)_k2 | Enzyme_GPR_284_complex => Glycolate [cytosol] + NAD+ [cytosol] + Enzyme_GPR_284 | several | 1.1.1.26, 1.1.1.29, 1.1.1.79 | b3553 or b1033 | -
GLXCL_k2: glyoxalate carboligase_k2 | Enzyme_GPR_868_complex => 2-Hydroxy-3-oxopropanoate [cytosol] + CO2 [cytosol] + Enzyme_GPR_868 | several | 4.1.1.47 | b0507 | -
GLYCK_k1: glycerate kinase_k1 | ATP [cytosol] + (R)-Glycerate [cytosol] + Enzyme_GPR_872 => Enzyme_GPR_872_complex | several | 2.7.1.31 | b0514 | -
GLYCK_k1_rev: glycerate kinase_k1 | Enzyme_GPR_872_complex => ATP [cytosol] + (R)-Glycerate [cytosol] + Enzyme_GPR_872 | several | 2.7.1.31 | b0514 | -
GLYCK_k2: glycerate kinase_k2 | Enzyme_GPR_872_complex => 3-Phospho-D-glycerate [cytosol] + ADP [cytosol] + H+ [cytosol] + Enzyme_GPR_872 | several | 2.7.1.31 | b0514 | -

Genes: b0507, b0514, b3553, b1033